Pathway: Metabolic pathways - Phocaeicola dorei HS1_L_3_B_079 (part 1 of 6)
KEGG pathway bdh01100
Organism: Phocaeicola dorei HS1_L_3_B_079 (Prokaryotes > Bacteria > Bacteroidota > Phocaeicola)
Genes are placed on KEGG's reference pathway by orthology. The organism may not use every step.
Class: Pathway map

Fatty acid biosynthesis, elongation (module M00083, complete in this genome):
Step 1: Acetyl-[acyl-carrier protein] + Malonyl-[acyl-carrier protein] <=> Acetoacetyl-[acp]. Acetyl-[acyl-carrier protein] + Malonyl-[acyl-carrier protein] <=> Acetoacetyl-[acp] + CO2 + Acyl-carrier protein (R04355, EC 2.3.1.179, 2.3.1.41). Catalysed by 3-oxoacyl-[acyl-carrier-protein] synthase I: GV66_06740, GV66_06750, GV66_06780; 3-oxoacyl-[acyl-carrier-protein] synthase II: GV66_06580.
Step 2: Acetoacetyl-[acp] <=> (3R)-3-Hydroxybutanoyl-[acyl-carrier protein]. (3R)-3-Hydroxybutanoyl-[acyl-carrier protein] + NADP+ <=> Acetoacetyl-[acp] + NADPH + H+ (R04533, EC 1.1.1.100). Catalysed by 3-oxoacyl-[acyl-carrier protein] reductase: GV66_02200, GV66_06785, GV66_17380, GV66_21510.
Step 3: (3R)-3-Hydroxybutanoyl-[acyl-carrier protein] <=> But-2-enoyl-[acyl-carrier protein]. (3R)-3-Hydroxybutanoyl-[acyl-carrier protein] <=> But-2-enoyl-[acyl-carrier protein] + H2O (R04428, EC 4.2.1.59). Catalysed by 3-hydroxyacyl-[acyl-carrier-protein] dehydratase: GV66_06710; UDP-3-O-[3-hydroxymyristoyl] N-acetylglucosamine deacetylase / 3-hydroxyacyl-[acyl-carrier-protein] dehydratase: GV66_00550.
Step 4: But-2-enoyl-[acyl-carrier protein] <=> Butyryl-[acp]. Butyryl-[acp] + NAD+ <=> But-2-enoyl-[acyl-carrier protein] + NADH + H+ (R04429, EC 1.3.1.9). Catalysed by enoyl-[acyl-carrier protein] reductase I: GV66_10215; enoyl-[acyl-carrier protein] reductase II: GV66_15255. Alternatively: Butyryl-[acp] + NADP+ <=> But-2-enoyl-[acyl-carrier protein] + NADPH + H+ (R04430, EC 1.3.1.10). Catalysed by enoyl-[acyl-carrier protein] reductase I: GV66_10215.
Step 5: Butyryl-[acp] + Malonyl-[acyl-carrier protein] <=> 3-Oxohexanoyl-[acp]. Butyryl-[acp] + Malonyl-[acyl-carrier protein] <=> 3-Oxohexanoyl-[acp] + CO2 + Acyl-carrier protein (R04952, EC 2.3.1.179, 2.3.1.41). Catalysed by 3-oxoacyl-[acyl-carrier-protein] synthase I: GV66_06740, GV66_06750, GV66_06780; 3-oxoacyl-[acyl-carrier-protein] synthase II: GV66_06580.
Step 6: 3-Oxohexanoyl-[acp] <=> (3R)-3-Hydroxyhexanoyl-[acyl-carrier protein]. (3R)-3-Hydroxyhexanoyl-[acyl-carrier protein] + NADP+ <=> 3-Oxohexanoyl-[acp] + NADPH + H+ (R04953, EC 1.1.1.100). Catalysed by 3-oxoacyl-[acyl-carrier protein] reductase: GV66_02200, GV66_06785, GV66_17380, GV66_21510.
Step 7: (3R)-3-Hydroxyhexanoyl-[acyl-carrier protein] <=> trans-Hex-2-enoyl-[acp]. (3R)-3-Hydroxyhexanoyl-[acyl-carrier protein] <=> trans-Hex-2-enoyl-[acp] + H2O (R04954, EC 4.2.1.59). Catalysed by 3-hydroxyacyl-[acyl-carrier-protein] dehydratase: GV66_06710; UDP-3-O-[3-hydroxymyristoyl] N-acetylglucosamine deacetylase / 3-hydroxyacyl-[acyl-carrier-protein] dehydratase: GV66_00550.
Step 8: trans-Hex-2-enoyl-[acp] <=> Hexanoyl-[acp]. Hexanoyl-[acp] + NAD+ <=> trans-Hex-2-enoyl-[acp] + NADH + H+ (R04955, EC 1.3.1.9). Catalysed by enoyl-[acyl-carrier protein] reductase I: GV66_10215; enoyl-[acyl-carrier protein] reductase II: GV66_15255. Alternatively: Hexanoyl-[acp] + NADP+ <=> trans-Hex-2-enoyl-[acp] + NADPH + H+ (R04956, EC 1.3.1.10). Catalysed by enoyl-[acyl-carrier protein] reductase I: GV66_10215.
Step 9: Hexanoyl-[acp] + Malonyl-[acyl-carrier protein] <=> 3-Oxooctanoyl-[acp]. Hexanoyl-[acp] + Malonyl-[acyl-carrier protein] <=> 3-Oxooctanoyl-[acp] + CO2 + Acyl-carrier protein (R04957, EC 2.3.1.179, 2.3.1.41). Catalysed by 3-oxoacyl-[acyl-carrier-protein] synthase I: GV66_06740, GV66_06750, GV66_06780; 3-oxoacyl-[acyl-carrier-protein] synthase II: GV66_06580.
Step 10: 3-Oxooctanoyl-[acp] <=> (3R)-3-Hydroxyoctanoyl-[acyl-carrier protein]. (3R)-3-Hydroxyoctanoyl-[acyl-carrier protein] + NADP+ <=> 3-Oxooctanoyl-[acp] + NADPH + H+ (R04536, EC 1.1.1.100). Catalysed by 3-oxoacyl-[acyl-carrier protein] reductase: GV66_02200, GV66_06785, GV66_17380, GV66_21510.
Step 11: (3R)-3-Hydroxyoctanoyl-[acyl-carrier protein] <=> trans-Oct-2-enoyl-[acp]. (3R)-3-Hydroxyoctanoyl-[acyl-carrier protein] <=> trans-Oct-2-enoyl-[acp] + H2O (R04537, EC 4.2.1.59). Catalysed by 3-hydroxyacyl-[acyl-carrier-protein] dehydratase: GV66_06710; UDP-3-O-[3-hydroxymyristoyl] N-acetylglucosamine deacetylase / 3-hydroxyacyl-[acyl-carrier-protein] dehydratase: GV66_00550.
Step 12: trans-Oct-2-enoyl-[acp] <=> Octanoyl-[acp]. Octanoyl-[acp] + NAD+ <=> trans-Oct-2-enoyl-[acp] + NADH + H+ (R04958, EC 1.3.1.9). Catalysed by enoyl-[acyl-carrier protein] reductase I: GV66_10215; enoyl-[acyl-carrier protein] reductase II: GV66_15255. Alternatively: Octanoyl-[acp] + NADP+ <=> trans-Oct-2-enoyl-[acp] + NADPH + H+ (R04959, EC 1.3.1.10). Catalysed by enoyl-[acyl-carrier protein] reductase I: GV66_10215.
Step 13: Octanoyl-[acp] + Malonyl-[acyl-carrier protein] <=> 3-Oxodecanoyl-[acp]. Octanoyl-[acp] + Malonyl-[acyl-carrier protein] <=> 3-Oxodecanoyl-[acp] + CO2 + Acyl-carrier protein (R04960, EC 2.3.1.179, 2.3.1.41). Catalysed by 3-oxoacyl-[acyl-carrier-protein] synthase I: GV66_06740, GV66_06750, GV66_06780; 3-oxoacyl-[acyl-carrier-protein] synthase II: GV66_06580.
Step 14: 3-Oxodecanoyl-[acp] <=> (3R)-3-Hydroxydecanoyl-[acyl-carrier protein]. (3R)-3-Hydroxydecanoyl-[acyl-carrier protein] + NADP+ <=> 3-Oxodecanoyl-[acp] + NADPH (R04534, EC 1.1.1.100). Catalysed by 3-oxoacyl-[acyl-carrier protein] reductase: GV66_02200, GV66_06785, GV66_17380, GV66_21510.
Step 15: (3R)-3-Hydroxydecanoyl-[acyl-carrier protein] <=> trans-Dec-2-enoyl-[acp]. (3R)-3-Hydroxydecanoyl-[acyl-carrier protein] <=> trans-Dec-2-enoyl-[acp] + H2O (R04535, EC 4.2.1.59). Catalysed by 3-hydroxyacyl-[acyl-carrier-protein] dehydratase: GV66_06710; UDP-3-O-[3-hydroxymyristoyl] N-acetylglucosamine deacetylase / 3-hydroxyacyl-[acyl-carrier-protein] dehydratase: GV66_00550.
Step 16: trans-Dec-2-enoyl-[acp] <=> Decanoyl-[acp]. Decanoyl-[acp] + NAD+ <=> trans-Dec-2-enoyl-[acp] + NADH + H+ (R04961, EC 1.3.1.9). Catalysed by enoyl-[acyl-carrier protein] reductase I: GV66_10215; enoyl-[acyl-carrier protein] reductase II: GV66_15255. Alternatively: Decanoyl-[acp] + NADP+ <=> trans-Dec-2-enoyl-[acp] + NADPH + H+ (R04962, EC 1.3.1.10). Catalysed by enoyl-[acyl-carrier protein] reductase I: GV66_10215.
Step 17: Decanoyl-[acp] + Malonyl-[acyl-carrier protein] <=> 3-Oxododecanoyl-[acp]. Decanoyl-[acp] + Malonyl-[acyl-carrier protein] <=> 3-Oxododecanoyl-[acp] + CO2 + Acyl-carrier protein (R04963, EC 2.3.1.179, 2.3.1.41). Catalysed by 3-oxoacyl-[acyl-carrier-protein] synthase I: GV66_06740, GV66_06750, GV66_06780; 3-oxoacyl-[acyl-carrier-protein] synthase II: GV66_06580.
Step 18: 3-Oxododecanoyl-[acp] <=> (3R)-3-Hydroxydodecanoyl-[acyl-carrier protein]. (3R)-3-Hydroxydodecanoyl-[acyl-carrier protein] + NADP+ <=> 3-Oxododecanoyl-[acp] + NADPH + H+ (R04964, EC 1.1.1.100). Catalysed by 3-oxoacyl-[acyl-carrier protein] reductase: GV66_02200, GV66_06785, GV66_17380, GV66_21510.
Step 19: (3R)-3-Hydroxydodecanoyl-[acyl-carrier protein] <=> trans-Dodec-2-enoyl-[acp]. (3R)-3-Hydroxydodecanoyl-[acyl-carrier protein] <=> trans-Dodec-2-enoyl-[acp] + H2O (R04965, EC 4.2.1.59). Catalysed by 3-hydroxyacyl-[acyl-carrier-protein] dehydratase: GV66_06710; UDP-3-O-[3-hydroxymyristoyl] N-acetylglucosamine deacetylase / 3-hydroxyacyl-[acyl-carrier-protein] dehydratase: GV66_00550.
Step 20: trans-Dodec-2-enoyl-[acp] <=> Dodecanoyl-[acyl-carrier protein]. Dodecanoyl-[acyl-carrier protein] + NAD+ <=> trans-Dodec-2-enoyl-[acp] + NADH + H+ (R04724, EC 1.3.1.9). Catalysed by enoyl-[acyl-carrier protein] reductase I: GV66_10215; enoyl-[acyl-carrier protein] reductase II: GV66_15255. Alternatively: Dodecanoyl-[acyl-carrier protein] + NADP+ <=> trans-Dodec-2-enoyl-[acp] + NADPH + H+ (R04725, EC 1.3.1.10). Catalysed by enoyl-[acyl-carrier protein] reductase I: GV66_10215.
Step 21: Dodecanoyl-[acyl-carrier protein] + Malonyl-[acyl-carrier protein] <=> 3-Oxotetradecanoyl-[acp]. Dodecanoyl-[acyl-carrier protein] + Malonyl-[acyl-carrier protein] <=> 3-Oxotetradecanoyl-[acp] + CO2 + Acyl-carrier protein (R04726, EC 2.3.1.179, 2.3.1.41). Catalysed by 3-oxoacyl-[acyl-carrier-protein] synthase I: GV66_06740, GV66_06750, GV66_06780; 3-oxoacyl-[acyl-carrier-protein] synthase II: GV66_06580.
Step 22: 3-Oxotetradecanoyl-[acp] <=> (3R)-3-Hydroxytetradecanoyl-[acyl-carrier protein]. (3R)-3-Hydroxytetradecanoyl-[acyl-carrier protein] + NADP+ <=> 3-Oxotetradecanoyl-[acp] + NADPH + H+ (R04566, EC 1.1.1.100). Catalysed by 3-oxoacyl-[acyl-carrier protein] reductase: GV66_02200, GV66_06785, GV66_17380, GV66_21510.
Step 23: (3R)-3-Hydroxytetradecanoyl-[acyl-carrier protein] <=> trans-Tetradec-2-enoyl-[acp]. (3R)-3-Hydroxytetradecanoyl-[acyl-carrier protein] <=> trans-Tetradec-2-enoyl-[acp] + H2O (R04568, EC 4.2.1.59). Catalysed by 3-hydroxyacyl-[acyl-carrier-protein] dehydratase: GV66_06710; UDP-3-O-[3-hydroxymyristoyl] N-acetylglucosamine deacetylase / 3-hydroxyacyl-[acyl-carrier-protein] dehydratase: GV66_00550.
Step 24: trans-Tetradec-2-enoyl-[acp] <=> Tetradecanoyl-[acp]. Tetradecanoyl-[acp] + NAD+ <=> trans-Tetradec-2-enoyl-[acp] + NADH + H+ (R04966, EC 1.3.1.9). Catalysed by enoyl-[acyl-carrier protein] reductase I: GV66_10215; enoyl-[acyl-carrier protein] reductase II: GV66_15255. Alternatively: Tetradecanoyl-[acp] + NADP+ <=> trans-Tetradec-2-enoyl-[acp] + NADPH + H+ (R04967, EC 1.3.1.10). Catalysed by enoyl-[acyl-carrier protein] reductase I: GV66_10215.
Step 25: Tetradecanoyl-[acp] + Malonyl-[acyl-carrier protein] <=> 3-Oxohexadecanoyl-[acp]. Tetradecanoyl-[acp] + Malonyl-[acyl-carrier protein] <=> 3-Oxohexadecanoyl-[acp] + CO2 + Acyl-carrier protein (R04968, EC 2.3.1.179, 2.3.1.41). Catalysed by 3-oxoacyl-[acyl-carrier-protein] synthase I: GV66_06740, GV66_06750, GV66_06780; 3-oxoacyl-[acyl-carrier-protein] synthase II: GV66_06580.
Step 26: 3-Oxohexadecanoyl-[acp] <=> (3R)-3-Hydroxypalmitoyl-[acyl-carrier protein]. (3R)-3-Hydroxypalmitoyl-[acyl-carrier protein] + NADP+ <=> 3-Oxohexadecanoyl-[acp] + NADPH + H+ (R04543, EC 1.1.1.100). Catalysed by 3-oxoacyl-[acyl-carrier protein] reductase: GV66_02200, GV66_06785, GV66_17380, GV66_21510.
Step 27: (3R)-3-Hydroxypalmitoyl-[acyl-carrier protein] <=> trans-Hexadec-2-enoyl-[acp]. (3R)-3-Hydroxypalmitoyl-[acyl-carrier protein] <=> trans-Hexadec-2-enoyl-[acp] + H2O (R04544, EC 4.2.1.59). Catalysed by 3-hydroxyacyl-[acyl-carrier-protein] dehydratase: GV66_06710; UDP-3-O-[3-hydroxymyristoyl] N-acetylglucosamine deacetylase / 3-hydroxyacyl-[acyl-carrier-protein] dehydratase: GV66_00550.
Step 28: trans-Hexadec-2-enoyl-[acp] <=> Hexadecanoyl-[acp]. Hexadecanoyl-[acp] + NAD+ <=> trans-Hexadec-2-enoyl-[acp] + NADH + H+ (R04969, EC 1.3.1.9). Catalysed by enoyl-[acyl-carrier protein] reductase I: GV66_10215; enoyl-[acyl-carrier protein] reductase II: GV66_15255. Alternatively: Hexadecanoyl-[acp] + NADP+ <=> trans-Hexadec-2-enoyl-[acp] + NADPH + H+ (R04970, EC 1.3.1.10). Catalysed by enoyl-[acyl-carrier protein] reductase I: GV66_10215.

Tetrahydrofolate biosynthesis, GTP => THF (module M00126, complete in this genome):
Step 1: GTP <=> Formamidopyrimidine nucleoside triphosphate. GTP + H2O <=> Formamidopyrimidine nucleoside triphosphate (R00428, EC 3.5.4.16). Catalysed by GTP cyclohydrolase IA: GV66_02525.
Step 2: Formamidopyrimidine nucleoside triphosphate <=> 2,5-Diaminopyrimidine nucleoside triphosphate. Formamidopyrimidine nucleoside triphosphate + H2O <=> 2,5-Diaminopyrimidine nucleoside triphosphate + Formate (R05046, EC 3.5.4.16). Catalysed by GTP cyclohydrolase IA: GV66_02525.
Step 3: 2,5-Diaminopyrimidine nucleoside triphosphate <=> 2,5-Diamino-6-(5'-triphosphoryl-3',4'-trihydroxy-2'-oxopentyl)-amino-4-oxopyrimidine (R05048, EC 3.5.4.16). Catalysed by GTP cyclohydrolase IA: GV66_02525.
Step 4: 2,5-Diamino-6-(5'-triphosphoryl-3',4'-trihydroxy-2'-oxopentyl)-amino-4-oxopyrimidine <=> 7,8-Dihydroneopterin 3'-triphosphate. 7,8-Dihydroneopterin 3'-triphosphate + H2O <=> 2,5-Diamino-6-(5'-triphosphoryl-3',4'-trihydroxy-2'-oxopentyl)-amino-4-oxopyrimidine (R04639, EC 3.5.4.16). Catalysed by GTP cyclohydrolase IA: GV66_02525.
Step 5: 7,8-Dihydroneopterin 3'-triphosphate <=> Dihydroneopterin phosphate. Reaction R04638. No gene is listed for this step.
Step 6: Dihydroneopterin phosphate <=> 7,8-Dihydroneopterin. Reaction R04621. No gene is listed for this step.
Alternative to steps 5-6: 7,8-Dihydroneopterin 3'-triphosphate <=> 7,8-Dihydroneopterin. 7,8-Dihydroneopterin 3'-triphosphate + 3 H2O <=> 7,8-Dihydroneopterin + 3 Orthophosphate (R04620, EC 3.1.3.1). Catalysed by alkaline phosphatase: GV66_08010.
Step 7: 7,8-Dihydroneopterin <=> 6-(Hydroxymethyl)-7,8-dihydropterin. 7,8-Dihydroneopterin <=> Glycolaldehyde + 6-(Hydroxymethyl)-7,8-dihydropterin (R03504, EC 4.1.2.25). Catalysed by 7,8-dihydroneopterin aldolase/epimerase/oxygenase: GV66_00025.
Step 8: 6-(Hydroxymethyl)-7,8-dihydropterin <=> 6-Hydroxymethyl-7,8-dihydropterin diphosphate. ATP + 6-(Hydroxymethyl)-7,8-dihydropterin <=> AMP + 6-Hydroxymethyl-7,8-dihydropterin diphosphate (R03503, EC 2.7.6.3). Catalysed by 2-amino-4-hydroxy-6-hydroxymethyldihydropteridine diphosphokinase: GV66_05775, GV66_17935.
Step 9: From the product of step 7: 6-(Hydroxymethyl)-7,8-dihydropterin <=> Dihydropteroate. 6-(Hydroxymethyl)-7,8-dihydropterin + 4-Aminobenzoate <=> Dihydropteroate + H2O (R03066, EC 2.5.1.15). Catalysed by dihydropteroate synthase: GV66_02780.
Step 10: From the product of step 8: 6-Hydroxymethyl-7,8-dihydropterin diphosphate <=> Dihydropteroate. 6-Hydroxymethyl-7,8-dihydropterin diphosphate + 4-Aminobenzoate <=> Diphosphate + Dihydropteroate (R03067, EC 2.5.1.15). Catalysed by dihydropteroate synthase: GV66_02780.
Step 11: Dihydropteroate <=> Dihydrofolate. ATP + Dihydropteroate + L-Glutamate <=> ADP + Orthophosphate + Dihydrofolate (R02237, EC 6.3.2.12, 6.3.2.17). Catalysed by dihydrofolate synthase / folylpolyglutamate synthase: GV66_12120.
Step 12: Dihydrofolate <=> Tetrahydrofolate. Tetrahydrofolate + NAD+ <=> Dihydrofolate + NADH + H+ (R00936, EC 1.5.1.3). Catalysed by dihydrofolate reductase: GV66_10030. Alternatively: Tetrahydrofolate + NADP+ <=> Dihydrofolate + NADPH + H+ (R00939, EC 1.5.1.3). Catalysed by dihydrofolate reductase: GV66_10030.

Pentose phosphate pathway (Pentose phosphate cycle) (module M00004, complete in this genome):
Step 1: beta-D-Glucose 6-phosphate <=> D-Glucono-1,5-lactone 6-phosphate. beta-D-Glucose 6-phosphate + NADP+ <=> D-Glucono-1,5-lactone 6-phosphate + NADPH + H+ (R02736, EC 1.1.1.363, 1.1.1.49). Catalysed by glucose-6-phosphate 1-dehydrogenase: GV66_15295. Alternatively: beta-D-Glucose 6-phosphate + NAD+ <=> D-Glucono-1,5-lactone 6-phosphate + NADH + H+ (R10907, EC 1.1.1.363). Catalysed by glucose-6-phosphate 1-dehydrogenase: GV66_15295.
Step 2: D-Glucono-1,5-lactone 6-phosphate <=> 6-Phospho-D-gluconate. D-Glucono-1,5-lactone 6-phosphate + H2O <=> 6-Phospho-D-gluconate (R02035, EC 3.1.1.31). Catalysed by 6-phosphogluconolactonase: GV66_15300; 6-phosphogluconolactonase: GV66_08805, GV66_13205.
Step 3: 6-Phospho-D-gluconate <=> D-Ribulose 5-phosphate. 6-Phospho-D-gluconate + NADP+ <=> D-Ribulose 5-phosphate + CO2 + NADPH + H+ (R01528, EC 1.1.1.44). Catalysed by 6-phosphogluconate dehydrogenase: GV66_15290. Alternatively: 6-Phospho-D-gluconate + NAD+ <=> D-Ribulose 5-phosphate + CO2 + NADH + H+ (R10221, EC 1.1.1.343). Catalysed by 6-phosphogluconate dehydrogenase: GV66_15290.
Step 4: D-Ribulose 5-phosphate <=> D-Xylulose 5-phosphate (R01529, EC 5.1.3.1). Catalysed by ribulose-phosphate 3-epimerase: GV66_00235.
Step 5: From the product of step 3: D-Ribulose 5-phosphate <=> D-Ribose 5-phosphate. D-Ribose 5-phosphate <=> D-Ribulose 5-phosphate (R01056, EC 5.3.1.6). Catalysed by ribose 5-phosphate isomerase B: GV66_12065.
Step 6: D-Ribose 5-phosphate + D-Xylulose 5-phosphate <=> Sedoheptulose 7-phosphate + D-Glyceraldehyde 3-phosphate. Sedoheptulose 7-phosphate + D-Glyceraldehyde 3-phosphate <=> D-Ribose 5-phosphate + D-Xylulose 5-phosphate (R01641, EC 2.2.1.1). Catalysed by transketolase: GV66_02060, GV66_02065, GV66_12070.
Step 7: Sedoheptulose 7-phosphate + D-Glyceraldehyde 3-phosphate <=> D-Erythrose 4-phosphate + D-Fructose 6-phosphate (R08575, EC 2.2.1.2). Catalysed by transaldolase: GV66_17970.
Step 8: D-Erythrose 4-phosphate + D-Xylulose 5-phosphate <=> D-Fructose 6-phosphate + D-Glyceraldehyde 3-phosphate. D-Fructose 6-phosphate + D-Glyceraldehyde 3-phosphate <=> D-Erythrose 4-phosphate + D-Xylulose 5-phosphate (R01067, EC 2.2.1.1). Catalysed by transketolase: GV66_02060, GV66_02065, GV66_12070.
Step 9: D-Fructose 6-phosphate <=> alpha-D-Glucose 6-phosphate. alpha-D-Glucose 6-phosphate <=> D-Fructose 6-phosphate (R13199, EC 5.3.1.9). Catalysed by glucose-6-phosphate isomerase: GV66_21850.
Step 10: alpha-D-Glucose 6-phosphate <=> beta-D-Glucose 6-phosphate (R02739, EC 5.3.1.9). Catalysed by glucose-6-phosphate isomerase: GV66_21850.

Valine/isoleucine biosynthesis, pyruvate => valine / 2-oxobutanoate => isoleucine (module M00019, complete in this genome):
Step 1: Pyruvate <=> (S)-2-Acetolactate. (S)-2-Acetolactate + CO2 <=> 2 Pyruvate (R00226, EC 2.2.1.6). Catalysed by acetolactate synthase I/II/III large subunit: GV66_13630; acetolactate synthase I/III small subunit: GV66_13635.
Step 2: (S)-2-Acetolactate <=> 3-Hydroxy-3-methyl-2-oxobutanoic acid (R05071, EC 1.1.1.86). Catalysed by ketol-acid reductoisomerase: GV66_13645.
Step 3: 3-Hydroxy-3-methyl-2-oxobutanoic acid => (R)-2,3-Dihydroxy-3-methylbutanoate. (R)-2,3-Dihydroxy-3-methylbutanoate + NADP+ <=> 3-Hydroxy-3-methyl-2-oxobutanoic acid + NADPH + H+ (R04440, EC 1.1.1.86). Catalysed by ketol-acid reductoisomerase: GV66_13645.
Alternative to steps 2-3: (S)-2-Acetolactate => (R)-2,3-Dihydroxy-3-methylbutanoate. (R)-2,3-Dihydroxy-3-methylbutanoate + NADP+ <=> (S)-2-Acetolactate + NADPH + H+ (R04439, EC 1.1.1.86). Catalysed by ketol-acid reductoisomerase: GV66_13645.
Step 4: (R)-2,3-Dihydroxy-3-methylbutanoate <=> 3-Methyl-2-oxobutanoic acid. (R)-2,3-Dihydroxy-3-methylbutanoate <=> 3-Methyl-2-oxobutanoic acid + H2O (R04441, EC 4.2.1.9). Catalysed by dihydroxy-acid dehydratase: GV66_13625.
Step 5: 3-Methyl-2-oxobutanoic acid <=> L-Valine. L-Valine + 2-Oxoglutarate <=> 3-Methyl-2-oxobutanoic acid + L-Glutamate (R01214, EC 2.6.1.42). Catalysed by branched-chain amino acid aminotransferase: GV66_01505.
Step 6: New starting compound: 2-Oxobutanoate <=> (S)-2-Aceto-2-hydroxybutanoate. Pyruvate + 2-Oxobutanoate <=> (S)-2-Aceto-2-hydroxybutanoate + CO2 (R08648, EC 2.2.1.6). Catalysed by acetolactate synthase I/II/III large subunit: GV66_13630; acetolactate synthase I/III small subunit: GV66_13635.
Step 7: (S)-2-Aceto-2-hydroxybutanoate <=> (R)-3-Hydroxy-3-methyl-2-oxopentanoate (R05069, EC 1.1.1.86). Catalysed by ketol-acid reductoisomerase: GV66_13645.
Step 8: (R)-3-Hydroxy-3-methyl-2-oxopentanoate => (R)-2,3-Dihydroxy-3-methylpentanoate. (R)-2,3-Dihydroxy-3-methylpentanoate + NADP+ <=> (R)-3-Hydroxy-3-methyl-2-oxopentanoate + NADPH + H+ (R05068, EC 1.1.1.86). Catalysed by ketol-acid reductoisomerase: GV66_13645.
Step 9: (R)-2,3-Dihydroxy-3-methylpentanoate <=> (S)-3-Methyl-2-oxopentanoic acid. (R)-2,3-Dihydroxy-3-methylpentanoate <=> (S)-3-Methyl-2-oxopentanoic acid + H2O (R05070, EC 4.2.1.9). Catalysed by dihydroxy-acid dehydratase: GV66_13625.
Step 10: (S)-3-Methyl-2-oxopentanoic acid <=> L-Isoleucine. L-Isoleucine + 2-Oxoglutarate <=> (S)-3-Methyl-2-oxopentanoic acid + L-Glutamate (R02199, EC 2.6.1.42). Catalysed by branched-chain amino acid aminotransferase: GV66_01505.

Histidine biosynthesis, PRPP => histidine (module M00026, complete in this genome):
Step 1: 5-Phospho-alpha-D-ribose 1-diphosphate <=> 1-(5-Phospho-D-ribosyl)-ATP. 1-(5-Phospho-D-ribosyl)-ATP + Diphosphate <=> ATP + 5-Phospho-alpha-D-ribose 1-diphosphate (R01071, EC 2.4.2.17). Catalysed by ATP phosphoribosyltransferase: GV66_12310.
Step 2: 1-(5-Phospho-D-ribosyl)-ATP <=> Phosphoribosyl-AMP. 1-(5-Phospho-D-ribosyl)-ATP + H2O <=> Phosphoribosyl-AMP + Diphosphate (R04035, EC 3.6.1.31). Catalysed by phosphoribosyl-AMP cyclohydrolase / phosphoribosyl-ATP pyrophosphohydrolase: GV66_20545.
Step 3: Phosphoribosyl-AMP <=> 5-(5-Phospho-D-ribosylaminoformimino)-1-(5-phosphoribosyl)-imidazole-4-carboxamide. Phosphoribosyl-AMP + H2O <=> 5-(5-Phospho-D-ribosylaminoformimino)-1-(5-phosphoribosyl)-imidazole-4-carboxamide (R04037, EC 3.5.4.19). Catalysed by phosphoribosyl-AMP cyclohydrolase / phosphoribosyl-ATP pyrophosphohydrolase: GV66_20545.
Step 4: 5-(5-Phospho-D-ribosylaminoformimino)-1-(5-phosphoribosyl)-imidazole-4-carboxamide <=> N-(5'-Phospho-D-1'-ribulosylformimino)-5-amino-1-(5''-phospho-D-ribosyl)-4-imidazolecarboxamide (R04640, EC 5.3.1.16). Catalysed by phosphoribosylformimino-5-aminoimidazole carboxamide ribotide isomerase: GV66_20535.
Step 5: N-(5'-Phospho-D-1'-ribulosylformimino)-5-amino-1-(5''-phospho-D-ribosyl)-4-imidazolecarboxamide <=> D-erythro-1-(Imidazol-4-yl)glycerol 3-phosphate. N-(5'-Phospho-D-1'-ribulosylformimino)-5-amino-1-(5''-phospho-D-ribosyl)-4-imidazolecarboxamide + L-Glutamine <=> D-erythro-1-(Imidazol-4-yl)glycerol 3-phosphate + 1-(5'-Phosphoribosyl)-5-amino-4-imidazolecarboxamide + L-Glutamate (R04558, EC 4.3.2.10). Catalysed by imidazole glycerol-phosphate synthase subunit HisF: GV66_20540; imidazole glycerol-phosphate synthase subunit HisH: hisH (GV66_20530).
Step 6: D-erythro-1-(Imidazol-4-yl)glycerol 3-phosphate <=> 3-(Imidazol-4-yl)-2-oxopropyl phosphate. D-erythro-1-(Imidazol-4-yl)glycerol 3-phosphate <=> 3-(Imidazol-4-yl)-2-oxopropyl phosphate + H2O (R03457, EC 4.2.1.19). Catalysed by imidazoleglycerol-phosphate dehydratase / histidinol-phosphatase: GV66_12325.
Step 7: 3-(Imidazol-4-yl)-2-oxopropyl phosphate <=> L-Histidinol phosphate. L-Histidinol phosphate + 2-Oxoglutarate <=> 3-(Imidazol-4-yl)-2-oxopropyl phosphate + L-Glutamate (R03243, EC 2.6.1.9). Catalysed by histidinol-phosphate aminotransferase: GV66_12320.
Step 8: L-Histidinol phosphate <=> L-Histidinol. L-Histidinol phosphate + H2O <=> L-Histidinol + Orthophosphate (R03013, EC 3.1.3.15). Catalysed by imidazoleglycerol-phosphate dehydratase / histidinol-phosphatase: GV66_12325.
Step 9: L-Histidinol <=> L-Histidinal. L-Histidinol + NAD+ <=> L-Histidinal + NADH + H+ (R03012, EC 1.1.1.23). Catalysed by histidinol dehydrogenase: GV66_12315.
Step 10: L-Histidinal <=> L-Histidine. L-Histidinal + H2O + NAD+ <=> L-Histidine + NADH + H+ (R01163, EC 1.1.1.23). Catalysed by histidinol dehydrogenase: GV66_12315.

Glycolysis (Embden-Meyerhof pathway), glucose => pyruvate (module M00001, complete in this genome):
Step 1: alpha-D-Glucose <=> alpha-D-Glucose 6-phosphate. ATP + alpha-D-Glucose <=> ADP + alpha-D-Glucose 6-phosphate (R01786, EC 2.7.1.2). Catalysed by glucokinase: GV66_01125.
Step 2: alpha-D-Glucose 6-phosphate <=> D-Fructose 6-phosphate. Reaction R13199 (GV66_21850), as in step 9 of module M00004.
Step 3: D-Fructose 6-phosphate <=> D-Fructose 1,6-bisphosphate. ATP + D-Fructose 6-phosphate <=> ADP + D-Fructose 1,6-bisphosphate (R00756, EC 2.7.1.11). Catalysed by 6-phosphofructokinase 1: GV66_09960, GV66_10140, GV66_13085; ATP-dependent phosphofructokinase / diphosphate-dependent phosphofructokinase: GV66_06630.
Step 4: D-Fructose 1,6-bisphosphate <=> Glycerone phosphate + D-Glyceraldehyde 3-phosphate (R01068, EC 4.1.2.13). Catalysed by fructose-bisphosphate aldolase, class II: GV66_08655; fructose-bisphosphate aldolase, class I: GV66_09675, GV66_13105.
Step 5: Glycerone phosphate <=> D-Glyceraldehyde 3-phosphate. D-Glyceraldehyde 3-phosphate <=> Glycerone phosphate (R01015, EC 5.3.1.1). Catalysed by triosephosphate isomerase (TIM): GV66_02535.
Step 6: D-Glyceraldehyde 3-phosphate <=> 3-Phospho-D-glyceroyl phosphate. D-Glyceraldehyde 3-phosphate + Orthophosphate + NAD+ <=> 3-Phospho-D-glyceroyl phosphate + NADH + H+ (R01061, EC 1.2.1.12). Catalysed by glyceraldehyde 3-phosphate dehydrogenase (phosphorylating): GV66_18595.
Step 7: 3-Phospho-D-glyceroyl phosphate <=> 3-Phospho-D-glycerate. ATP + 3-Phospho-D-glycerate <=> ADP + 3-Phospho-D-glyceroyl phosphate (R01512, EC 2.7.2.3). Catalysed by phosphoglycerate kinase: pgk (GV66_11200).
Step 8: 3-Phospho-D-glycerate <=> 2-Phospho-D-glycerate. 2-Phospho-D-glycerate <=> 3-Phospho-D-glycerate (R01518, EC 5.4.2.11, 5.4.2.12). Catalysed by 2,3-bisphosphoglycerate-dependent phosphoglycerate mutase: gpmA (GV66_09680); 2,3-bisphosphoglycerate-independent phosphoglycerate mutase: GV66_04565; 2,3-bisphosphoglycerate-independent phosphoglycerate mutase: GV66_10570.
Step 9: 2-Phospho-D-glycerate <=> Phosphoenolpyruvate. 2-Phospho-D-glycerate <=> Phosphoenolpyruvate + H2O (R00658, EC 4.2.1.11). Catalysed by enolase 1/2/3: eno (GV66_04040), eno (GV66_14105).
Step 10: Phosphoenolpyruvate <=> Pyruvate. ATP + Pyruvate <=> ADP + Phosphoenolpyruvate (R00200, EC 2.7.1.40). Catalysed by pyruvate kinase: GV66_07545.

Cobalamin biosynthesis, cobyrinate a,c-diamide => cobalamin (module M00122, complete in this genome):
Step 1: Cob(II)yrinate a,c diamide <=> Adenosyl cobyrinate a,c diamide. 2 ATP + 2 Cob(II)yrinate a,c diamide + [Reduced NADPH---hemoprotein reductase] <=> 2 Triphosphate + 2 Adenosyl cobyrinate a,c diamide + [Oxidized NADPH---hemoprotein reductase] (R12184, EC 2.5.1.17). Catalysed by cob(I)alamin adenosyltransferase: GV66_07815, GV66_17030.
Step 2: Adenosyl cobyrinate a,c diamide <=> Adenosyl cobyrinate hexaamide. Adenosyl cobyrinate a,c diamide + 4 L-Glutamine + 4 ATP + 4 H2O <=> Adenosyl cobyrinate hexaamide + 4 L-Glutamate + 4 Orthophosphate + 4 ADP (R05225, EC 6.3.5.10). Catalysed by adenosylcobyric acid synthase: GV66_17035.
Step 3: Adenosyl cobyrinate hexaamide <=> Adenosyl cobinamide. ATP + Adenosyl cobyrinate hexaamide + (R)-1-Aminopropan-2-ol <=> ADP + Orthophosphate + Adenosyl cobinamide (R07302, EC 6.3.1.10). Catalysed by adenosylcobinamide-phosphate synthase: GV66_17045.
Step 4: Adenosyl cobinamide <=> Adenosyl cobinamide phosphate. Adenosyl cobinamide + ATP <=> Adenosyl cobinamide phosphate + ADP (R05221, EC 2.7.1.156). Catalysed by adenosylcobinamide kinase / adenosylcobinamide-phosphate guanylyltransferase: GV66_17075. Alternatively: Adenosyl cobinamide + GTP <=> Adenosyl cobinamide phosphate + GDP (R06558, EC 2.7.1.156). Catalysed by adenosylcobinamide kinase / adenosylcobinamide-phosphate guanylyltransferase: GV66_17075.
Alternative to steps 3-4: Adenosyl cobyrinate hexaamide <=> Adenosyl cobinamide phosphate. Adenosyl cobyrinate hexaamide + D-1-Aminopropan-2-ol O-phosphate + ATP <=> Adenosyl cobinamide phosphate + ADP + Orthophosphate (R06529, EC 6.3.1.10). Catalysed by adenosylcobinamide-phosphate synthase: GV66_17045.
Step 5: Adenosyl cobinamide phosphate <=> Adenosine-GDP-cobinamide. Adenosyl cobinamide phosphate + GTP <=> Adenosine-GDP-cobinamide + Diphosphate (R05222, EC 2.7.7.62). Catalysed by adenosylcobinamide kinase / adenosylcobinamide-phosphate guanylyltransferase: GV66_17075.
Step 6: New starting compound: Dimethylbenzimidazole <=> N1-(5-Phospho-alpha-D-ribosyl)-5,6-dimethylbenzimidazole. Nicotinate D-ribonucleotide + Dimethylbenzimidazole <=> Nicotinate + N1-(5-Phospho-alpha-D-ribosyl)-5,6-dimethylbenzimidazole + H+ (R04148, EC 2.4.2.21). Catalysed by nicotinate-nucleotide--dimethylbenzimidazole phosphoribosyltransferase: GV66_17070.
Step 7: N1-(5-Phospho-alpha-D-ribosyl)-5,6-dimethylbenzimidazole <=> alpha-Ribazole. N1-(5-Phospho-alpha-D-ribosyl)-5,6-dimethylbenzimidazole + H2O <=> alpha-Ribazole + Orthophosphate (R04594, EC 3.1.3.73). Catalysed by alpha-ribazole phosphatase: GV66_17060.
Step 8: Adenosine-GDP-cobinamide + alpha-Ribazole <=> Cobamide coenzyme. Cobamide coenzyme + GMP <=> Adenosine-GDP-cobinamide + alpha-Ribazole (R05223, EC 2.7.8.26). Catalysed by adenosylcobinamide-GDP ribazoletransferase: GV66_17065.

Pimeloyl-ACP biosynthesis, BioC-BioH pathway, malonyl-ACP => pimeloyl-ACP (module M00572, complete in this genome):
Step 1: Malonyl-[acyl-carrier protein] <=> Malonyl-[acp] methyl ester. S-Adenosyl-L-methionine + Malonyl-[acyl-carrier protein] <=> S-Adenosyl-L-homocysteine + Malonyl-[acp] methyl ester (R09543, EC 2.1.1.197). Catalysed by malonyl-CoA O-methyltransferase: GV66_15200.
Step 2: Malonyl-[acp] methyl ester <=> 3-Ketoglutaryl-[acp] methyl ester. Malonyl-[acp] methyl ester + Malonyl-[acyl-carrier protein] <=> 3-Ketoglutaryl-[acp] methyl ester + CO2 + Acyl-carrier protein (R10115, EC 2.3.1.179, 2.3.1.41). Catalysed by 3-oxoacyl-[acyl-carrier-protein] synthase I: GV66_06740, GV66_06750, GV66_06780; 3-oxoacyl-[acyl-carrier-protein] synthase II: GV66_06580.
Step 3: 3-Ketoglutaryl-[acp] methyl ester <=> 3-Hydroxyglutaryl-[acp] methyl ester. 3-Ketoglutaryl-[acp] methyl ester + NADPH + H+ <=> 3-Hydroxyglutaryl-[acp] methyl ester + NADP+ (R10116, EC 1.1.1.100). Catalysed by 3-oxoacyl-[acyl-carrier protein] reductase: GV66_02200, GV66_06785, GV66_17380, GV66_21510.
Step 4: 3-Hydroxyglutaryl-[acp] methyl ester <=> Enoylglutaryl-[acp] methyl ester. 3-Hydroxyglutaryl-[acp] methyl ester <=> Enoylglutaryl-[acp] methyl ester + H2O (R10117, EC 4.2.1.59). Catalysed by 3-hydroxyacyl-[acyl-carrier-protein] dehydratase: GV66_06710.
Step 5: Enoylglutaryl-[acp] methyl ester <=> Glutaryl-[acp] methyl ester. Enoylglutaryl-[acp] methyl ester + NADPH + H+ <=> Glutaryl-[acp] methyl ester + NADP+ (R10118, EC 1.3.1.10). Catalysed by enoyl-[acyl-carrier protein] reductase I: GV66_10215.
Step 6: Glutaryl-[acp] methyl ester <=> 3-Ketopimeloyl-[acp] methyl ester. Glutaryl-[acp] methyl ester + Malonyl-[acyl-carrier protein] <=> 3-Ketopimeloyl-[acp] methyl ester + CO2 + Acyl-carrier protein (R10119, EC 2.3.1.179, 2.3.1.41). Catalysed by 3-oxoacyl-[acyl-carrier-protein] synthase I: GV66_06740, GV66_06750, GV66_06780; 3-oxoacyl-[acyl-carrier-protein] synthase II: GV66_06580.
Step 7: 3-Ketopimeloyl-[acp] methyl ester <=> 3-Hydroxypimeloyl-[acp] methyl ester. 3-Ketopimeloyl-[acp] methyl ester + NADPH + H+ <=> 3-Hydroxypimeloyl-[acp] methyl ester + NADP+ (R10120, EC 1.1.1.100). Catalysed by 3-oxoacyl-[acyl-carrier protein] reductase: GV66_02200, GV66_06785, GV66_17380, GV66_21510.
Step 8: 3-Hydroxypimeloyl-[acp] methyl ester <=> Enoylpimeloyl-[acp] methyl ester. 3-Hydroxypimeloyl-[acp] methyl ester <=> Enoylpimeloyl-[acp] methyl ester + H2O (R10121, EC 4.2.1.59). Catalysed by 3-hydroxyacyl-[acyl-carrier-protein] dehydratase: GV66_06710.
Step 9: Enoylpimeloyl-[acp] methyl ester <=> Pimeloyl-[acyl-carrier protein] methyl ester. Enoylpimeloyl-[acp] methyl ester + NADPH + H+ <=> Pimeloyl-[acyl-carrier protein] methyl ester + NADP+ (R10122, EC 1.3.1.10). Catalysed by enoyl-[acyl-carrier protein] reductase I: GV66_10215.
Step 10: Pimeloyl-[acyl-carrier protein] methyl ester <=> Pimeloyl-[acyl-carrier protein]. Pimeloyl-[acyl-carrier protein] methyl ester + H2O <=> Pimeloyl-[acyl-carrier protein] + Methanol (R09725, EC 3.1.1.85). Catalysed by pimeloyl-[acyl-carrier protein] methyl ester esterase: GV66_15195.

Riboflavin biosynthesis, plants and bacteria, GTP => riboflavin/FMN/FAD (module M00125, complete in this genome):
Step 1: GTP <=> 2,5-Diamino-6-(5-phospho-D-ribosylamino)pyrimidin-4(3H)-one. GTP + 4 H2O <=> Formate + 2,5-Diamino-6-(5-phospho-D-ribosylamino)pyrimidin-4(3H)-one + 2 Orthophosphate (R00425, EC 3.5.4.25). Catalysed by 3,4-dihydroxy 2-butanone 4-phosphate synthase / GTP cyclohydrolase II: GV66_00825.
Step 2: 2,5-Diamino-6-(5-phospho-D-ribosylamino)pyrimidin-4(3H)-one <=> 5-Amino-6-(5'-phosphoribosylamino)uracil. 2,5-Diamino-6-(5-phospho-D-ribosylamino)pyrimidin-4(3H)-one + H2O <=> 5-Amino-6-(5'-phosphoribosylamino)uracil + Ammonia (R03459, EC 3.5.4.26). Catalysed by diaminohydroxyphosphoribosylaminopyrimidine deaminase / 5-amino-6-(5-phosphoribosylamino)uracil reductase: GV66_07600.
Step 3: 5-Amino-6-(5'-phosphoribosylamino)uracil <=> 5-Amino-6-(5'-phospho-D-ribitylamino)uracil. 5-Amino-6-(5'-phospho-D-ribitylamino)uracil + NADP+ <=> 5-Amino-6-(5'-phosphoribosylamino)uracil + NADPH + H+ (R03458, EC 1.1.1.193). Catalysed by diaminohydroxyphosphoribosylaminopyrimidine deaminase / 5-amino-6-(5-phosphoribosylamino)uracil reductase: GV66_07600.
Step 4: 5-Amino-6-(5'-phospho-D-ribitylamino)uracil <=> 5-Amino-6-(1-D-ribitylamino)uracil. 5-Amino-6-(5'-phospho-D-ribitylamino)uracil + H2O <=> 5-Amino-6-(1-D-ribitylamino)uracil + Orthophosphate (R07280, EC 3.1.3.104). Catalysed by 5-amino-6-(5-phospho-D-ribitylamino)uracil phosphatase: GV66_17120.
Step 5: New starting compound: D-Ribulose 5-phosphate <=> L-3,4-Dihydroxybutan-2-one 4-phosphate. D-Ribulose 5-phosphate <=> L-3,4-Dihydroxybutan-2-one 4-phosphate + Formate (R07281, EC 4.1.99.12). Catalysed by 3,4-dihydroxy 2-butanone 4-phosphate synthase: ribB (GV66_02075); 3,4-dihydroxy 2-butanone 4-phosphate synthase / GTP cyclohydrolase II: GV66_00825.
Step 6: 5-Amino-6-(1-D-ribitylamino)uracil + L-3,4-Dihydroxybutan-2-one 4-phosphate <=> 6,7-Dimethyl-8-(D-ribityl)lumazine. 5-Amino-6-(1-D-ribitylamino)uracil + L-3,4-Dihydroxybutan-2-one 4-phosphate <=> 6,7-Dimethyl-8-(D-ribityl)lumazine + 2 H2O + Orthophosphate (R04457, EC 2.5.1.78). Catalysed by 6,7-dimethyl-8-ribityllumazine synthase: GV66_14005.
Step 7: 6,7-Dimethyl-8-(D-ribityl)lumazine <=> Riboflavin. 2 6,7-Dimethyl-8-(D-ribityl)lumazine <=> Riboflavin + 5-Amino-6-(1-D-ribitylamino)uracil (R00066, EC 2.5.1.9). Catalysed by riboflavin synthase: GV66_14820.
Step 8: Riboflavin <=> FMN. ATP + Riboflavin <=> ADP + FMN (R00549, EC 2.7.1.26). Catalysed by riboflavin kinase / FMN adenylyltransferase: GV66_05040.
